One subsystem of PC9.15_draft (dr-richard-barker/Myco_tissue_RNAseq), a genome-scale metabolic model of an organism or community that the file does not name: 13 reactions and 2 genes.
The model file names no subsystems; reactions are grouped by the subsystem or pathway that their identifiers have in BiGG, VMH, KEGG or MetaCyc, so a group may be only a fragment of its pathway.

reaction | equation | compartment | EC | gene rule | PMID
acyl-CoA oxidase (octadecanoyl-CoA), peroxisomal | O2 + strcoa => H2O2 + (2E)-Octadecenoyl-CoA | cytosol | 1.3.3.6 | KAJ8690532.1 or KAJ8690533.1 | -
acyl-CoA oxidase (hexadecanoyl-CoA), peroxisomal | O2 + Palmitoyl-CoA => H2O2 + (2E)-Hexadecenoyl-CoA | cytosol | 1.3.3.6 | KAJ8690532.1 or KAJ8690533.1 | -
acyl-CoA oxidase | O2 + Myristoyl-CoA => H2O2 + (2E)-Tetradecenoyl-CoA | cytosol | 1.3.3.6 | KAJ8690532.1 or KAJ8690533.1 | -
acyl-CoA oxidase (dodecanoyl-CoA), peroxisomal | O2 + Lauroyl-CoA => H2O2 + (2E)-Dodecenoyl-CoA | cytosol | 1.3.3.6 | KAJ8690532.1 or KAJ8690533.1 | -
acyl-CoA oxidase (decanoyl-CoA), peroxisomal | O2 + Decanoyl-CoA => H2O2 + (2E)-Decenoyl-CoA | cytosol | 1.3.3.6 | KAJ8690532.1 or KAJ8690533.1 | -
RXN-12669 | O2 + Octanoyl-CoA => H2O2 + (2E)-Octenoyl-CoA | cytosol | 1.3.3.6 | KAJ8690532.1 or KAJ8690533.1 | -
RXN-11026 | O2 + Saturated-Fatty-Acyl-CoA => H2O2 + trans-2,3-dehydroacyl-CoA | cytosol | 1.3.3.6 | KAJ8690532.1 or KAJ8690533.1 | -
ACYL-COA-OXIDASE-RXN | O2 + Butyryl-CoA => H2O2 + Crotonyl-CoA | cytosol | 1.3.3.6 | KAJ8690532.1 or KAJ8690533.1 | -
acyl-CoA oxidase | O2 + Hexanoyl-CoA => H2O2 + (2E)-Hexenoyl-CoA | cytosol | 1.3.3.6 | KAJ8690532.1 or KAJ8690533.1 | -
acyl-CoA oxidase | Behenoyl-CoA + O2 => H2O2 + (2E)-docosenoyl-CoA | cytosol | 1.3.3.6 | KAJ8690532.1 or KAJ8690533.1 | -
acyl-CoA oxidase | Lignoceroyl-CoA + O2 => H2O2 + (2E)-lignocerenoyl-CoA | cytosol | 1.3.3.6 | KAJ8690532.1 or KAJ8690533.1 | -
acyl-CoA oxidase | Icosanoyl-CoA + O2 => H2O2 + (2E)-arachidoenoyl-CoA | cytosol | 1.3.3.6 | KAJ8690532.1 or KAJ8690533.1 | -
acyl-CoA oxidase | 26:0 CoA(4-) + O2 => H2O2 + (2E)-cerotenoyl-CoA | cytosol | 1.3.3.6 | KAJ8690532.1 or KAJ8690533.1 | -

Genes: KAJ8690532.1, KAJ8690533.1

Subsystem: fatty acid beta-oxidation II (peroxisome)